AGORA2 Escherichia coli 0 1304: Aminobenzoate degradation
Organism: Escherichia coli 0 1304
4 reactions and 7 genes.

1. 4 hydroxybenzoate carboxy lyase phenol forming (4HBZCL)
   4-hydroxybenzoate + H+ ⇌ CO2 + Phenol  (cytosol)
   Genes: BD88_RS00960

2. 4-Nitrophenyl phosphate phosphohydrolase (4NTPPH2), EC 3.1.3.1, 3.1.3.2, 3.1.3.41
   4-nitrophenyl phosphate(2-) + H2O → H+ + phosphate + 4-Hydroxynitrobenzene, p-Nitrophenol  (cytosol)
   Genes: (BD88_RS22840 or WP_001301493.1) or (WP_000985542.1 or WP_000114286.1)

3. ATP:anthranilate N-adenylyltransferase (AAT)
   anthranilate + ATP ⇌ N-Adenylylanthranilate + Diphosphate  (cytosol)
   Genes: BD88_RS24070

4. Acylamide aminohydrolase (BZAMAH), EC 3.5.1.4
   Benzamide + H2O → benzoate + Ammonium  (cytosol)
   Genes: BD88_RS23680

Genes: BD88_RS00960, BD88_RS22840, WP_001301493.1, WP_000985542.1, WP_000114286.1, BD88_RS24070, BD88_RS23680